Benzoxazinoid biosynthesis in Streptomyces griseus subsp. griseus (strain JCM 4626 / NBRC 13350)
Subsystem of Path2Models BMID000000140768, a genome-scale metabolic model of Streptomyces griseus subsp. griseus (strain JCM 4626 / NBRC 13350). It holds 1 reaction and 1 gene.
The model assigns no subsystems; reactions are grouped by the KEGG pathway of their KEGG reaction, so a group may be only a fragment of its pathway. Arrows are two-way because the pipeline did not curate directions.

- indole + D-glyceraldehyde 3-phosphate <=> (1S,2R)-1-C-(indol-3-yl)glycerol 3-phosphate(2-) in the intracellular. (1S,2R)-1-C-(indol-3-yl)glycerol 3-phosphate D-glyceraldehyde-3-phosphate-lyase (EC 4.1.2.8, 4.2.1.20), encoded by SGR_5472. KEGG R02340.